One subsystem of AGORA2 Lactobacillus rhamnosus LRHMDP3, a genome-scale metabolic model of Lactobacillus rhamnosus LRHMDP3, version 2.01: 13 reactions and 23 genes.
Reactions are grouped by the subsystem they have in other AGORA2 strains.

1. Alcohol Dehydrogenase (Methanol), EC 1.1.1.244
   methanol + Nicotinamide adenine dinucleotide ⇌ formaldehyde + proton + Nicotinamide adenine dinucleotide - reduced  (cytoplasm)
   Genes: WP_005716284.1
   Rhea 19404; KEGG R00605; MetaNetX MNXR95708

2. Amide hydrolase
   Amide + Water ⇌ R total + Ammonium  (cytoplasm)
   Genes: WP_005715846.1 or LRHMDP3_RS01880 or WP_005716232.1 or LRHMDP3_RS10790 or WP_049168959.1

3. D-Glyceraldehyde 3-phosphate phosphatase
   L-arginine + Glyceraldehyde 3-phosphate ⇌ proton + L-N2-(2-Carboxyethyl)arginine + hydrogenphosphate  (cytoplasm)
   Genes: LRHMDP3_RS04840 or WP_005686643.1

4. Carboxylic Acid Dissociation, EC 4.2.1.1
   Carbon dioxide + Water ⇌ proton + Bicarbonate  (cytoplasm)
   Genes: WP_032954352.1 or LRHMDP3_RS08910
   MetaNetX MNXR2856

5. Peptidylproline Cis-Trans-Isomerase, EC 5.2.1.8
   Peptidylproline-(Omega=0) ⇌ Peptidylproline-(Omega=180)  (cytoplasm)
   Genes: EL173_RS09075 or WP_005717266.1
   Rhea 16240; KEGG R04273

6. alcohol:NAD+ oxidoreductase
   2-Hydroxymethylnaphthalene + Nicotinamide adenine dinucleotide ⇌ 2-Naphthaldehyde + proton + Nicotinamide adenine dinucleotide - reduced  (cytoplasm)
   Genes: WP_005714272.1 or WP_005715166.1 or LRHMDP3_RS00220 or LRHMDP3_RS02225 or WP_005715016.1 or WP_049168947.1 or WP_005715155.1 or LRHMDP3_RS07605

7. alcohol:NAD+ oxidoreductase
   1-Hydroxymethylnaphthalene + Nicotinamide adenine dinucleotide ⇌ 1-Naphthaldehyde + proton + Nicotinamide adenine dinucleotide - reduced  (cytoplasm)
   Genes: WP_005714272.1 or WP_005715166.1 or LRHMDP3_RS00220 or WP_005715016.1 or LRHMDP3_RS02225 or LRHMDP3_RS07605 or WP_049168947.1 or WP_005715155.1

8. primary_alcohol:NAD+ oxidoreductase
   Primary alcohol + Nicotinamide adenine dinucleotide ⇌ Aldehyde + proton + Nicotinamide adenine dinucleotide - reduced  (cytoplasm)
   Genes: WP_005714272.1 or WP_005715166.1 or LRHMDP3_RS00220 or WP_005715016.1 or LRHMDP3_RS02225 or LRHMDP3_RS07605 or WP_049168947.1 or WP_005715155.1

9. [Acetyl-CoA carboxylase] phosphate phosphohydrolase
   [Acetyl-CoA carboxylase] phosphate + Water ⇌ [Acetyl-CoA carboxylase] + proton + hydrogenphosphate  (cytoplasm)
   Genes: WP_005715856.1

10. Peroxidase (Multiple Substrates), EC 1.11.1.21, 1.11.1.6, 1.11.1.7
   Hydrogen peroxide + methanol → formaldehyde + 2 Water  (cytoplasm)
   Genes: WP_005715103.1
   Rhea 30694; KEGG R00602; MetaNetX MNXR103159

11. Secondary_alcohol:NAD+ oxidoreductase
   Secondary alcohol + Nicotinamide adenine dinucleotide ⇌ proton + Ketone + Nicotinamide adenine dinucleotide - reduced  (cytoplasm)
   Genes: WP_005715016.1 or LRHMDP3_RS02225 or LRHMDP3_RS07605 or WP_049168947.1 or WP_005715155.1 or WP_005715166.1 or WP_005714272.1 or LRHMDP3_RS00220

12. CTP:D-Tagatose 6-Phosphate 1-Phosphotransferase
   D-tagatofuranose 6-phosphate(2-) + CTP ⇌ D-tagatofuranose 1,6-bisphosphate(4-) + CDP + proton  (cytoplasm)
   Genes: LRHMDP3_RS10920
   MetaNetX MNXR105355

13. ITP:D-Tagatose 6-Phosphate 1-Phosphotransferase
   D-tagatofuranose 6-phosphate(2-) + ITP(3-) ⇌ D-tagatofuranose 1,6-bisphosphate(4-) + proton + IDP(3-)  (cytoplasm)
   Genes: LRHMDP3_RS10920
   MetaNetX MNXR105356

Genes: WP_005716284.1, WP_005715846.1, LRHMDP3_RS01880, WP_005716232.1, LRHMDP3_RS10790, WP_049168959.1, LRHMDP3_RS04840, WP_005686643.1, WP_032954352.1, LRHMDP3_RS08910, EL173_RS09075, WP_005717266.1, WP_005714272.1, WP_005715166.1, LRHMDP3_RS00220, LRHMDP3_RS02225, WP_005715016.1, WP_049168947.1, WP_005715155.1, LRHMDP3_RS07605, WP_005715856.1, WP_005715103.1, LRHMDP3_RS10920

Subsystem: Miscellaneous